Cardiolipin Biosynthesis CL(i-13:0/i-12:0/a-17:0/i-17:0) (SMP0056950, PW057871)

Organism: Homo sapiens
Category: Metabolite Pathway / Disease

Summary
Cardiolipin (CL) is an important component of the inner mitochondrial membrane where it constitutes about 20% of the total lipid composition. It is essential for the optimal function of numerous enzymes that are involved in mitochondrial energy metabolism. (Wikipedia) Cardiolipin biosynthesis occurs mainly in the mitochondria, but there also exists an alternative synthesis route for CDP-diacylglycerol that takes place in the endoplasmic reticulum. This second route may supplement this pathway. All membrane-localized enzymes are coloured dark green in the image. First, dihydroxyacetone phosphate (or glycerone phosphate) from glycolysis is used by the cytosolic enzyme glycerol-3-phosphate dehydrogenase [NAD(+)] to synthesize sn-glycerol 3-phosphate. Second, the mitochondrial outer membrane enzyme glycerol-3-phosphate acyltransferase esterifies an acyl-group to the sn-1 position of sn-glycerol 3-phosphate to form 1-acyl-sn-glycerol 3-phosphate (lysophosphatidic acid or LPA). Third, the enzyme 1-acyl-sn-glycerol-3-phosphate acyltransferase converts LPA into phosphatidic acid (PA or 1,2-diacyl-sn-glycerol 3-phosphate) by esterifying an acyl-group to the sn-2 position of the glycerol backbone. PA is then transferred to the inner mitochondrial membrane to continue cardiolipin synthesis. Fourth, magnesium-dependent phosphatidate cytidylyltransferase catalyzes the conversion of PA into CDP-diacylglycerol. Fifth, CDP-diacylglycerol--glycerol-3-phosphate 3-phosphatidyltransferase synthesizes phosphatidylglycerophosphate (PGP). Sixth, phosphatidylglycerophosphatase and protein-tyrosine phosphatase dephosphorylates PGP to form phosphatidylglycerol (PG). Last, cardiolipin synthase catalyzes the synthesis of cardiolipin by transferring a phosphatidyl group from a second CDP-diacylglycerol to PG. It requires a divalent metal cation cofactor. Newly synthesized cardiolipins undergo remodeling, a process carried out by the enzyme tafazzin. A mutated tafazzin gene disrupts this post-synthetic remodeling and causes Barth syndrome (BTHS), an X-linked human disease (PMID: 16973164). BTHS patients seem to lack acyl specificity and consequently, many potential cardiolipin species can exist (PMID: 16226238).

Reactions and transport
1. NADH + Dihydroxyacetone phosphate + Hydrogen Ion => NAD + Glycerol 3-phosphate; enzyme: Glycerol-3-phosphate dehydrogenase [NAD(+)], cytoplasmic (GPD1)
2. Isotridecanoyl-CoA + Glycerol 3-phosphate => Coenzyme A + LPA(i-13:0/0:0); enzyme: Glycerol-3-phosphate acyltransferase 1, mitochondrial (GPAM)
3. LPA(i-13:0/0:0) + Isododecanoyl-CoA => Coenzyme A + PA(i-13:0/i-12:0); enzyme: 1-acyl-sn-glycerol-3-phosphate acyltransferase epsilon (AGPAT5)
4. Cytidine triphosphate + PA(i-13:0/i-12:0) => CDP-DG(i-13:0/i-12:0) + Pyrophosphate; enzyme: Phosphatidate cytidylyltransferase 2 (CDS2); EC 2.7.7.41
5. CDP-DG(i-13:0/i-12:0) + Glycerol 3-phosphate => Cytidine monophosphate + PGP(i-13:0/i-12:0); enzyme: CDP-diacylglycerol--glycerol-3-phosphate 3-phosphatidyltransferase, mitochondrial (PGS1); EC 2.7.8.5
6. Water + PGP(i-13:0/i-12:0) => PG(i-13:0/i-12:0) + Phosphate; enzyme: Phosphatidylglycerophosphatase and protein-tyrosine phosphatase 1 (PTPMT1)
7. CDP-DG(a-17:0/i-17:0) + PG(i-13:0/i-12:0) => Cytidine monophosphate + CL(i-13:0/i-12:0/a-17:0/i-17:0); enzyme: Cardiolipin synthase (CRLS1)

Linked pathways
Glycolysis via Dihydroxyacetone phosphate

Proteins
Phosphatidate cytidylyltransferase 2 (CDS2, O95674); Cardiolipin synthase (CRLS1, Q9UJA2); CDP-diacylglycerol--glycerol-3-phosphate 3-phosphatidyltransferase, mitochondrial (PGS1, Q32NB8); Glycerol-3-phosphate acyltransferase 1, mitochondrial (GPAM, Q9HCL2); Glycerol-3-phosphate dehydrogenase [NAD(+)], cytoplasmic (GPD1, P21695); Phosphatidylglycerophosphatase and protein-tyrosine phosphatase 1 (PTPMT1, Q8WUK0); 1-acyl-sn-glycerol-3-phosphate acyltransferase epsilon (AGPAT5, Q9NUQ2)

Metabolites
CDP-DG(a-17:0/i-17:0); CDP-DG(i-13:0/i-12:0); CL(i-13:0/i-12:0/a-17:0/i-17:0); Coenzyme A; Cytidine monophosphate; Cytidine triphosphate; Dihydroxyacetone phosphate; Glycerol 3-phosphate; Hydrogen Ion; Isododecanoyl-CoA; Isotridecanoyl-CoA; LPA(i-13:0/0:0); NAD; NADH; PA(i-13:0/i-12:0); PG(i-13:0/i-12:0); PGP(i-13:0/i-12:0); Phosphate; Pyrophosphate; Water

References
PMID 16678169, PMID 21173190, PMID 22409430, PMID 18238778, PMID 16460752, PMID 24549054, PMID 7772607, PMID 14702039, PMID 17974005